Pathway: Monobactam biosynthesis - Salinarchaeum sp. IM2453
KEGG pathway saim00261
Organism: Salinarchaeum sp. IM2453 (Prokaryotes > Archaea > Methanobacteriota > Salinarchaeum)
The steps and any description are KEGG's general ones. This genome's genes are matched to them by orthology.
Class: Metabolism > Biosynthesis of other secondary metabolites

## Reactions
- L-Aspartate => 4-Phospho-L-aspartate. ATP + L-Aspartate <=> ADP + 4-Phospho-L-aspartate (R00480, EC 2.7.2.4). Catalysed by aspartate kinase: K0C01_04875.
- Pyruvate + L-Aspartate 4-semialdehyde => (2S,4S)-4-Hydroxy-2,3,4,5-tetrahydrodipicolinate. L-Aspartate 4-semialdehyde + Pyruvate <=> (2S,4S)-4-Hydroxy-2,3,4,5-tetrahydrodipicolinate + H2O (R10147, EC 4.3.3.7). Catalysed by 4-hydroxy-tetrahydrodipicolinate synthase: dapA (K0C01_01775).
- (2S,4S)-4-Hydroxy-2,3,4,5-tetrahydrodipicolinate => 2,3,4,5-Tetrahydrodipicolinate. 2,3,4,5-Tetrahydrodipicolinate + NAD+ + H2O <=> (2S,4S)-4-Hydroxy-2,3,4,5-tetrahydrodipicolinate + NADH + H+ (R04198, EC 1.17.1.8). Catalysed by 4-hydroxy-tetrahydrodipicolinate reductase: dapB (K0C01_01770).
- (2S,4S)-4-Hydroxy-2,3,4,5-tetrahydrodipicolinate => 2,3,4,5-Tetrahydrodipicolinate. 2,3,4,5-Tetrahydrodipicolinate + NADP+ + H2O <=> (2S,4S)-4-Hydroxy-2,3,4,5-tetrahydrodipicolinate + NADPH + H+ (R04199, EC 1.17.1.8). Catalysed by 4-hydroxy-tetrahydrodipicolinate reductase: dapB.

## Other genes on the map
- asd (K0C01_08600): aspartate-semialdehyde dehydrogenase [K00133; EC 1.2.1.11]
